One subsystem of AGORA2 Enterococcus faecalis 7430821 4, a genome-scale metabolic model of Enterococcus faecalis 7430821 4, version 2.01: 6 reactions and 7 genes.

1. Ferroxidase, EC 1.16.3.1
   4 Fe2+ + 4 H+ + O2 -> 4 Fe3+ + 2 H2O  (cytosol)
   Genes: QAA_RS13050 or QAA_RS13730

2. GTP diphosphokinase, EC 2.7.6.5
   ATP + GTP -> AMP + Guanosine 3-diphosphate 5-triphosphate + H+  (cytosol)
   Genes: QAA_RS06830 or QAA_RS04140

3. 5-Nucleotidase (dTMP), EC 3.1.3.35, 3.1.3.5, 3.1.3.89
   H2O + NMN -> phosphate + N-Ribosylnicotinamide  (cytosol)
   Genes: QAA_RS15885

4. pyrimidine phosphatase, EC 3.1.3.-
   5-Amino-6-(5-phosphoribitylamino)uracil + H2O -> 4-(1-D-Ribitylamino)-5-aminouracil + phosphate  (cytosol)
   Genes: 1151208.3.1475.peg

5. Riboflavin Kinase, EC 2.7.1.26
   ATP + Riboflavin -> ADP + FMN + H+  (cytosol)
   Genes: 1151208.3.1228_17_19.peg

6. FMN Adenylyltransferase, EC 2.7.7.2
   ATP + FMN + H+ -> FAD + Diphosphate  (cytosol)
   Genes: 1151208.3.1228_17_19.peg

Genes: QAA_RS13050, QAA_RS13730, 1151208.3.1228_17_19.peg, QAA_RS06830, QAA_RS04140, QAA_RS15885, 1151208.3.1475.peg

Subsystem: Vitamin B2 metabolism